One subsystem of 1752-0509-4-140-s5 (pvilaca/metabolicmodels), a genome-scale metabolic model of Mus musculus: 5 reactions and 2 genes.

- DTTP C10H13N2O14P3 + D-Glucose 1-phosphate + H+ -> DTDPglucose + Diphosphate in the cytosol. Glucose-1-phosphate thymidylyltransferase (EC 2.7.7.24), no gene assigned.
- DTDPglucose -> DTDP-4-dehydro-6-deoxy-D-glucose + H2O in the cytosol. DTDPglucose 4,6-dehydratase (EC 4.2.1.46), encoded by Tgds.
- DTDP-4-dehydro-6-deoxy-D-glucose -> DTDP-4-dehydro-6-deoxy-L-mannose in the cytosol. DTDP-4-dehydrorhamnose 3,5-epimerase (EC 5.1.3.13), no gene assigned.
- DTDP-4-dehydro-6-deoxy-L-mannose + H+ + Nicotinamide adenine dinucleotide phosphate - reduced -> DTDP-L-rhamnose + Nicotinamide adenine dinucleotide phosphate in the cytosol. DTDP-4-dehydrorhamnose reductase (EC 1.1.1.133), no gene assigned.
- H+ + UDP-D-glucuronate -> CO2 + UDP-D-xylose in the Golgi apparatus. UDP-D-glucuronate decarboxylase, Golgi apparatus (EC 4.1.1.35), encoded by Uxs1.

Subsystem: Nucleotide Sugar Metabolism